Generated by homology with MetaCyc database (JunGeng/Microbiota-D3): Calvin-Benson-Bassham cycle
Organism: Bacteroides thetaiotaomicron
7 reactions and 7 genes.

1. fructose-bisphosphate aldolase;fructose-1,6-bisphosphate aldolase;D-fructose-1,6-bisphosphate D-glyceraldehyde-3-phosphate-lyase (glycerone-phosphate-forming);fructose bisphosphate aldolase;D-fructose 1,6-bisphosphate aldolase, EC 4.1.2.13
   beta-D-fructose 1,6-bisphosphate <=> glycerone phosphate + D-glyceraldehyde 3-phosphate  (system)
   Genes: NP_810019.1 or NP_810572.1

2. triose phosphate isomerase;D-glyceraldehyde-3-phosphate aldose-ketose-isomerase;triosephosphate isomerase;triose-phosphate isomerase, EC 5.3.1.1
   D-glyceraldehyde 3-phosphate <=> glycerone phosphate  (system)
   Genes: NP_812840.1

3. transketolase;D-fructose 6-phosphate:D-glyceraldehyde-3-phosphate glycolaldehydetransferase, EC 2.2.1.1
   D-erythrose 4-phosphate + D-xylulose 5-phosphate <=> beta-D-fructofuranose 6-phosphate + D-glyceraldehyde 3-phosphate  (system)
   Genes: NP_809260.1

4. transketolase;sedoheptulose-7-phosphate:D-glyceraldehyde-3-phosphate glycoaldehyde transferase, EC 2.2.1.1
   Sedoheptulose7-phosphate + D-glyceraldehyde 3-phosphate <=> ribose-5-phosphate + D-xylulose 5-phosphate  (system)
   Genes: NP_809260.1

5. ribose-5-phosphate isomerase;ribose-5-phosphate isomerase A;ribose 5-phosphate isomerase, EC 5.3.1.6
   ribose-5-phosphate <=> D-ribulose 5-phosphate  (system)
   Genes: NP_809259.1

6. ribulose-phosphate 3-epimerase;ribulose phosphate 3-epimerase;pentose-5-phosphate 3-epimerase, EC 5.1.3.1
   D-ribulose 5-phosphate <=> D-xylulose 5-phosphate  (system)
   Genes: NP_812857.1

7. phosphoglycerate kinase;3-phosphoglycerate kinase, EC 2.7.2.3
   ATP + 3-phospho-D-glycerate <=> ADP + 3-phospho-D-glyceroyl-phosphate  (system)
   Genes: NP_810585.1